KBase model GCF_000010605.1: Synthesis and degradation of ketone bodies
Organism: Streptomyces griseus subsp. griseus NBRC 13350
3 reactions and 5 genes.
The model file names no subsystems; reactions are grouped by the subsystem or pathway that their identifiers have in BiGG, VMH, KEGG or MetaCyc, so a group may be only a fragment of its pathway.

1. (R)-3-Hydroxybutanoate:NAD+ oxidoreductase (rxn00992_c0), EC 1.1.1.30
   NAD + (R)-3-Hydroxybutanoate <=> NADH + H+ + Acetoacetate  (cytosol)
   Genes: SGR_RS05825
   KEGG R01361

2. succinyl-CoA:acetoacetate CoA-transferase (rxn00290_c0), EC 2.8.3.5
   Succinyl-CoA + Acetoacetate <=> Succinate + Acetoacetyl-CoA  (cytosol)
   Genes: SGR_RS05810 or SGR_RS05805
   KEGG R00410

3. (S)-3-hydroxy-3-methylglutaryl-CoA acetoacetate-lyase (acetyl-CoA-forming) (rxn00991_c0), EC 4.1.3.4
   HMG-CoA <=> Acetyl-CoA + Acetoacetate  (cytosol)
   Genes: SGR_RS23685 and SGR_RS02660
   KEGG R01360

Genes: SGR_RS05810, SGR_RS05805, SGR_RS05825, SGR_RS23685, SGR_RS02660